Pentose phosphate pathway in an organism or community that the file does not name
Subsystem of iEaed (maureencarey/paradigm), a genome-scale metabolic model of an organism or community that the file does not name. It holds 10 reactions.
The model file names no subsystems; reactions are grouped by the subsystem or pathway that their identifiers have in BiGG, VMH, KEGG or MetaCyc, so a group may be only a fragment of its pathway.

- Alpha-D-Ribose 5-phosphate -> D-Ribulose 5-phosphate in the cytoplasm. Ribose-5-phosphate isomerase (EC 5.3.1.6), no gene assigned.
- D-Ribulose 5-phosphate -> D-Xylulose 5-phosphate in the cytoplasm. Ribulose 5-phosphate 3-epimerase (EC 5.1.3.1), no gene assigned.
- Alpha-D-Ribose 5-phosphate + D-Xylulose 5-phosphate -> Glyceraldehyde 3-phosphate + Sedoheptulose 7-phosphate in the cytoplasm. Transketolase (EC 2.2.1.1), no gene assigned.
- ATP + Sedoheptulose 7-phosphate -> ADP + H+ + Sedoheptulose 1,7-bisphosphate in the cytoplasm. Phosphofructokinase (s7p) (EC 2.7.1.11), no gene assigned.
- D-Erythrose 4-phosphate + D-Xylulose 5-phosphate -> D-Fructose 6-phosphate + Glyceraldehyde 3-phosphate in the cytoplasm. Transketolase (EC 2.2.1.1), no gene assigned.
- 2 D-Ribulose 5-phosphate -> 2 D-Xylulose 5-phosphate in the cytoplasm. Ribulose 5-Phosphate 3-Epimerase, no gene assigned.
- D-Glucose 6-phosphate + NADP+ -> 6-phospho-D-glucono-1,5-lactone + H+ + NADPH in the cytoplasm. Glucose 6-phosphate dehydrogenase (EC 1.1.1.363, 1.1.1.49), no gene assigned.
- 6-phospho-D-glucono-1,5-lactone + H2O -> 6-Phospho-D-gluconate + H+ in the cytoplasm. 6-phosphogluconolactonase (EC 3.1.1.31), no gene assigned.
- 6-Phospho-D-gluconate + NADP+ -> CO2 + NADPH + D-Ribulose 5-phosphate in the cytoplasm. Phosphogluconate dehydrogenase (EC 1.1.1.351, 1.1.1.44), no gene assigned.
- 3 6-phospho-D-glucono-1,5-lactone + 3 H2O -> 3 6-Phospho-D-gluconate + 3 H+ in the cytoplasm. 6-Phosphogluconolactonase, no gene assigned.